Pathway: Ascorbate and aldarate metabolism - Bacillus sp. Pc3
KEGG pathway bacp00053
Organism: Bacillus sp. Pc3 (Prokaryotes > Bacteria > Bacilli > Bacillus)
The steps and any description are KEGG's general ones. This genome's genes are matched to them by orthology.
Class: Metabolism > Carbohydrate metabolism

Reactions:
UDP-glucose => UDP-glucuronate. UDP-glucose + H2O + 2 NAD+ <=> UDP-glucuronate + 2 NADH + 2 H+ (R00286, EC 1.1.1.22). Catalysed by UDPglucose 6-dehydrogenase: SB24_11980, SB24_12330.
L-Ribulose 5-phosphate <=> D-Xylulose 5-phosphate (R05850, EC 5.1.3.4). Catalysed by L-ribulose-5-phosphate 4-epimerase: araD (SB24_15750).
D-Glucuronolactone <=> D-Glucarate. D-Glucuronolactone + NAD+ + 2 H2O <=> D-Glucarate + NADH + H+ (R02957, EC 1.2.1.3). Catalysed by aldehyde dehydrogenase (NAD+): SB24_10315, SB24_15365, SB24_19165.
2,5-Dioxopentanoate <=> 2-Oxoglutarate. 2,5-Dioxopentanoate + NADP+ + H2O <=> 2-Oxoglutarate + NADPH + H+ (R00264, EC 1.2.1.3). Catalysed by aldehyde dehydrogenase (NAD+): SB24_10315, SB24_15365, SB24_19165.

Compounds on the reference map, across all species:
Pyruvate; 2-Oxoglutarate; UDP-glucose; Ascorbate; GDP-mannose; myo-Inositol; UDP-glucuronate; D-Glucuronate; D-Arabinose; D-Xylulose 5-phosphate; L-Arabinose; D-Galacturonate; 2,5-Dioxopentanoate; L-Arabinonate; D-Tagaturonate; UDP-D-galacturonate; 3-Dehydro-L-gulonate; D-Arabinono-1,4-lactone; 5-Dehydro-4-deoxy-D-glucarate; 2-Dehydro-3-deoxy-L-arabinonate; L-Gulonate; D-Glucarate; D-Arabinonate; D-Galactarate; L-Gulono-1,4-lactone; Monodehydroascorbate; L-Ribulose 5-phosphate; L-Arabinono-1,4-lactone; L-Galactono-1,4-lactone; 2-Hydroxy-3-oxopropanoate; Threonate; L-Galactose; GDP-L-galactose; D-Glucuronolactone; beta-D-Glucuronoside; 3-Dehydro-L-threonate; L-xylo-Hexulonolactone; L-Xylulose 5-phosphate; 2-Dehydro-3-deoxy-D-xylonate; 2-Dehydro-3-deoxy-D-glucarate; 1-Phospho-alpha-D-galacturonate; (4R,5S)-4,5,6-Trihydroxy-2,3-dioxohexanoate; D-Glucuronate 1-phosphate; L-Xylonate; L-Lyxonate; Dehydroascorbate; Dehydro-D-arabinono-1,4-lactone; 3-Dehydro-L-gulonate 6-phosphate; L-Gulose; L-Gulose 1-phosphate; GDP-L-gulose; beta-L-Galactose 1-phosphate; L-Galactonate; L-Ascorbate 6-phosphate; D-Galactaro-1,5-lactone; D-Galactaro-1,4-lactone; L-Galactono-1,5-lactone

Related pathways:
Citrate cycle (TCA cycle); Pentose and glucuronate interconversions; Fructose and mannose metabolism; Amino sugar and nucleotide sugar metabolism; Glyoxylate and dicarboxylate metabolism
